AGORA2 Capnocytophaga sp oral taxon 332 str F0381: Exchange/demand reaction
Organism: Capnocytophaga sp oral taxon 332 str F0381
114 reactions and 96 genes.

1. Demand for ATP, Cytosolic (DM_atp_c_)
   ATP + H2O -> ADP + H+ + phosphate  (cytosol)

2. DNA replication (dreplication)
   -> DNA replication  (cytosol)
   Genes: unknown gene and (HMPREF9075_RS01045 or HMPREF9075_RS10725) and HMPREF9075_RS00570 and unknown gene and HMPREF9075_RS10580 and HMPREF9075_RS05290 and unknown genes and HMPREF9075_RS03020 and HMPREF9075_RS06865 and HMPREF9075_RS08055 and HMPREF9075_RS10390 and HMPREF9075_RS00515 and HMPREF9075_RS07450 and HMPREF9075_RS09500 and unknown gene and HMPREF9075_RS00580 and unknown gene and HMPREF9075_RS06565 and unknown gene and HMPREF9075_RS09590 and HMPREF9075_RS11330 and HMPREF9075_RS00040

3. Protein biosynthesis (pbiosynthesis)
   -> Protein biosynthesis  (cytosol)
   Genes: HMPREF9075_RS04735 and HMPREF9075_RS04770 and HMPREF9075_RS04455 and HMPREF9075_RS00100 and HMPREF9075_RS04690 and unknown gene and HMPREF9075_RS04680 and unknown gene and HMPREF9075_RS04445 and HMPREF9075_RS04775 and HMPREF9075_RS04655 and HMPREF9075_RS10340 and HMPREF9075_RS12675 and HMPREF9075_RS04790 and unknown gene and HMPREF9075_RS11565 and HMPREF9075_RS11980 and HMPREF9075_RS02935 and HMPREF9075_RS04740 and HMPREF9075_RS10140 and HMPREF9075_RS04450 and HMPREF9075_RS11310 and HMPREF9075_RS09925 and unknown gene and HMPREF9075_RS04030 and HMPREF9075_RS11210 and HMPREF9075_RS04025 and HMPREF9075_RS00905 and HMPREF9075_RS09670 and HMPREF9075_RS04640 and HMPREF9075_RS05855 and HMPREF9075_RS08210 and unknown gene and HMPREF9075_RS04665 and HMPREF9075_RS04720 and HMPREF9075_RS01260 and HMPREF9075_RS01265 and HMPREF9075_RS04710 and HMPREF9075_RS02220 and HMPREF9075_RS04780 and HMPREF9075_RS10620 and HMPREF9075_RS03770 and HMPREF9075_RS01255 and HMPREF9075_RS04705 and HMPREF9075_RS04120 and HMPREF9075_RS03600 and HMPREF9075_RS04730 and unknown gene and HMPREF9075_RS10745 and HMPREF9075_RS11990 and HMPREF9075_RS04695 and HMPREF9075_RS02210 and HMPREF9075_RS10345 and HMPREF9075_RS04675 and HMPREF9075_RS12835 and HMPREF9075_RS09820 and HMPREF9075_RS04040 and HMPREF9075_RS04715 and HMPREF9075_RS04685 and HMPREF9075_RS04745 and HMPREF9075_RS04750 and HMPREF9075_RS09635 and HMPREF9075_RS09015 and HMPREF9075_RS04660 and HMPREF9075_RS00910 and HMPREF9075_RS04755 and unknown gene and HMPREF9075_RS02145 and HMPREF9075_RS06660 and HMPREF9075_RS02215 and HMPREF9075_RS05030 and HMPREF9075_RS10850 and HMPREF9075_RS04725 and HMPREF9075_RS02385 and HMPREF9075_RS11115 and HMPREF9075_RS04645 and HMPREF9075_RS04670

4. RNA transcription (rtranscription)
   -> RNA transcription  (cytosol)
   Genes: unknown gene and HMPREF9075_RS01230 and HMPREF9075_RS05810 and unknown genes and HMPREF9075_RS07905 and HMPREF9075_RS04495 and HMPREF9075_RS01285 and HMPREF9075_RS02750 and unknown gene and HMPREF9075_RS04785 and HMPREF9075_RS06915 and HMPREF9075_RS07745

Boundary reactions, cytosol, leaves the system: 4-Hydroxy-benzyl alcohol.

Boundary reactions, cytosol, both ways: 4,5-dihydroxy-2,3-pentanedione; Produced biomass.

Boundary reactions, extracellular space, both ways: 1,2-Diacyl-sn-glycerol (dioctadecanoyl, n-C18:0); meso-2,6-Diaminoheptanedioate; 7-Aminoclonazepam; Acetate; Adenosine; Adenosylcobalamin; S-Adenosyl-L-homocysteine; L-alanyl-L-aspartate; L-alanyl-L-glutamine; L-alanyl-L-glutamate; L-alanylglycine; L-alanyl-L-histidine; L-alanyl-L-leucine; L-alanyl-L-threonine; 7-Amino Nitrozepam; L-arginine; Brivudine; (E)-5-(2-Bromovinyl)Uracil; calcium(2+); Cob(I)alamin; Cob(II)alamin; Cadmium; L-cysteinylglycine; Chloramphenicol; Chloride; Carbon dioxide; Co2+; Cu2+; Cytidine; Clonazepam; 2-deoxyadenosine; Deoxycytidine; Deoxyguanosine; Deoxyinosine; Deoxyuridine; Fe2+; Fe3+; D-Fructose; Fumarate; D-Galactose; glycolaldehyde; D-glucose; L-glutamate; Glycyl-L-asparagine; Glycyl-L-aspartate; Glycerol; Gly-Cys; Glycyl-L-glutamine; Glycyl-L-glutamate; Glycylleucine; Glycyl-L-methionine; Glycylphenylalanine; Glycylproline; Glycyl-L-tyrosine; proton; Water; Hg2+; L-histidine; L-isoleucine; Inosine; Isocaproate; Isovalerate, 3-Methylbutanoate; potassium; D-lactate; L-lactate; Lactulose; L-leucine; L-methionine; L-methionyl-L-alanine; magnesium; Mn2+; Menaquinone 7; Nitrous oxide; Sodium; Nitrosochloramphenicol; Ammonium; NMN; Nitric oxide; Nitrite; Nitrate; Nitrazepam, Benzalin, Neozepam; O2; Ornithine; Lead; L-phenylalanine; Protoheme; hydrogenphosphate; (R)-Pantothenate; Diphosphate; L-proline; Putrescine; R406; R788 (Fostamatinib); L-serine; Siroheme; sulfate; Spermidine; Sorivudine; Succinate; Thiamin; L-threonine; Thymidine; thiosulfate(2-); L-tyrosine; Uridine; L-valine; Zinc.

Genes: HMPREF9075_RS01045, HMPREF9075_RS10725, HMPREF9075_RS00570, HMPREF9075_RS10580, HMPREF9075_RS05290, HMPREF9075_RS03020, HMPREF9075_RS06865, HMPREF9075_RS08055, HMPREF9075_RS10390, HMPREF9075_RS00515, HMPREF9075_RS07450, HMPREF9075_RS09500, HMPREF9075_RS00580, HMPREF9075_RS06565, HMPREF9075_RS09590, HMPREF9075_RS11330, HMPREF9075_RS00040, HMPREF9075_RS04735, HMPREF9075_RS04770, HMPREF9075_RS04455, HMPREF9075_RS00100, HMPREF9075_RS04690, HMPREF9075_RS04680, HMPREF9075_RS04445, HMPREF9075_RS04775, HMPREF9075_RS04655, HMPREF9075_RS10340, HMPREF9075_RS12675, HMPREF9075_RS04790, HMPREF9075_RS11565, HMPREF9075_RS11980, HMPREF9075_RS02935, HMPREF9075_RS04740, HMPREF9075_RS10140, HMPREF9075_RS04450, HMPREF9075_RS11310, HMPREF9075_RS09925, HMPREF9075_RS04030, HMPREF9075_RS11210, HMPREF9075_RS04025, HMPREF9075_RS00905, HMPREF9075_RS09670, HMPREF9075_RS04640, HMPREF9075_RS05855, HMPREF9075_RS08210, HMPREF9075_RS04665, HMPREF9075_RS04720, HMPREF9075_RS01260, HMPREF9075_RS01265, HMPREF9075_RS04710, HMPREF9075_RS02220, HMPREF9075_RS04780, HMPREF9075_RS10620, HMPREF9075_RS03770, HMPREF9075_RS01255, HMPREF9075_RS04705, HMPREF9075_RS04120, HMPREF9075_RS03600, HMPREF9075_RS04730, HMPREF9075_RS10745, HMPREF9075_RS11990, HMPREF9075_RS04695, HMPREF9075_RS02210, HMPREF9075_RS10345, HMPREF9075_RS04675, HMPREF9075_RS12835, HMPREF9075_RS09820, HMPREF9075_RS04040, HMPREF9075_RS04715, HMPREF9075_RS04685, HMPREF9075_RS04745, HMPREF9075_RS04750, HMPREF9075_RS09635, HMPREF9075_RS09015, HMPREF9075_RS04660, HMPREF9075_RS00910, HMPREF9075_RS04755, HMPREF9075_RS02145, HMPREF9075_RS06660, HMPREF9075_RS02215, HMPREF9075_RS05030, HMPREF9075_RS10850, HMPREF9075_RS04725, HMPREF9075_RS02385, HMPREF9075_RS11115, HMPREF9075_RS04645, HMPREF9075_RS04670, HMPREF9075_RS01230, HMPREF9075_RS05810, HMPREF9075_RS07905, HMPREF9075_RS04495, HMPREF9075_RS01285, HMPREF9075_RS02750, HMPREF9075_RS04785, HMPREF9075_RS06915, HMPREF9075_RS07745